One subsystem of iHL622 (Lactobacillus_reuteri_MM41A_GEM), a genome-scale metabolic model of Limosilactobacillus reuteri MM4-1A: 3 reactions and 1 gene.
The model file names no subsystems; reactions are grouped by the subsystem or pathway that their identifiers have in BiGG, VMH, KEGG or MetaCyc, so a group may be only a fragment of its pathway.

- (R,R)-2,3-Butanediol + Nicotinamide adenine dinucleotide <-> R Acetoin + H+ + Nicotinamide adenine dinucleotide - reduced in the cytosol. (R,R)-butanediol dehydrogenase (EC 1.1.1.4), encoded by MBLCLPDI_01601.
- R Acetoin + Nicotinamide adenine dinucleotide <-> Diacetyl + H+ + Nicotinamide adenine dinucleotide - reduced in the cytosol. Acetoin dehydrogenase (EC 1.1.1.303), encoded by MBLCLPDI_01601.
- CO2 + H2O <-> H+ + Bicarbonate in the cytosol. HCO3 equilibration reaction (EC 4.2.1.1), no gene assigned.

Subsystem: Butanoate metabolism